beta-Alanine metabolism in Clostridium botulinum (strain 657 / Type Ba4)
Subsystem of Path2Models BMID000000140868, a genome-scale metabolic model of Clostridium botulinum (strain 657 / Type Ba4). It holds 8 reactions and 11 genes.
The model assigns no subsystems; reactions are grouped by the KEGG pathway of their KEGG reaction, so a group may be only a fragment of its pathway. Arrows are two-way because the pipeline did not curate directions.

- H(+) + diphosphate(3-) + AMP + (R)-pantothenate <=> beta-alanine zwitterion + ATP + (R)-pantoate in the intracellular. (R)-Pantoate:beta-alanine ligase (AMP-forming) (EC 6.3.2.1), encoded by CLJ_B0493 or MetaCyc_GCP3_479_MONOMER.
- H(+) + L-aspartate(1-) <=> CO(2) + beta-alanine zwitterion in the intracellular. L-aspartate 1-carboxy-lyase (beta-alanine-forming) (EC 4.1.1.11, 4.1.1.15), encoded by CLJ_B2119 or CLJ_B0492 or MetaCyc_GCP3_478_MONOMER.
- H2O + 3-ammoniopropanal + NAD(+) <=> 2 H(+) + NADH(2-) + beta-alanine zwitterion in the intracellular. 3-aminopropanal:NAD+ oxidoreductase (EC 1.2.1.-, 1.2.1.19, 1.2.1.3, 1.2.1.5, 1.2.1.8), encoded by CLJ_B1148.
- 2 H(+) + H2O + N-carbamoyl-beta-alaninate <=> CO(2) + beta-alanine zwitterion + NH4(+) in the intracellular. N-Carbamoyl-beta-alanine amidohydrolase (EC 3.5.1.6), encoded by MetaCyc_GCP3_1973_MONOMER.
- H2O + 4-ammoniobutanal + NAD(+) <=> 2 H(+) + NADH(2-) + 4-aminobutanoate in the intracellular. 4-aminobutanal:NAD+ 1-oxidoreductase (EC 1.2.1.-, 1.2.1.19, 1.2.1.3), encoded by CLJ_B1148.
- H(+) + NADH(2-) + uracil <=> 5,6-dihydrouracil + NAD(+) in the intracellular. 5,6-Dihydrouracil:NAD+ oxidoreductase (EC 1.3.1.1), encoded by MetaCyc_GCP3_875_MONOMER or MetaCyc_GCP3_3013_MONOMER.
- H2O + 5,6-dihydrouracil <=> H(+) + N-carbamoyl-beta-alaninate in the intracellular. 5,6-Dihydrouracil amidohydrolase (EC 3.5.2.2), encoded by CLJ_B3140 or MetaCyc_GCP3_3104_MONOMER.
- H(+) + uracil + NADPH <=> NADP(+) + 5,6-dihydrouracil in the intracellular. 5,6-Dihydrouracil:NADP+ oxidoreductase (EC 1.3.1.1, 1.3.1.2), encoded by MetaCyc_GCP3_3013_MONOMER.